One subsystem of Arnold2014_WT_Cntl_Loopless (HAHerrmann/FluxSamplingCol0Fum2), a genome-scale metabolic model of Arabidopsis thaliana: 5 reactions and 16 genes.

1. iCit dehydrogenase, EC 1.1.1.41
   Isocitrate + NAD+ => NADH + alpha-Ketoglutarate, 2-Oxoglutarate + CO2, carbon dioxide  (mitochondrion)
   Genes: (IDH1 [AT4G35260] or IDH2 [AT2G17130] or IDH-III [AT4G35650]) and (IDH-V [AT5G03290] or IDH-VI [AT3G09810]) Closed in the default model.

2. KG dehydrogenase, EC 1.2.4.2
   alpha-Ketoglutarate, 2-Oxoglutarate + Lipoamide + H+, proton => Succinyldihydrolipoamide + CO2, carbon dioxide  (mitochondrion)
   Genes: 2*(AT5G65750 or AT3G55410)

3. DHL succinyltransferase, EC 2.3.1.61
   Succinyldihydrolipoamide + CoA => Dihydrolipoamide + Succinyl-CoA  (mitochondrion)
   Genes: 3*(AT5G55070 or AT4G26910)

4. SCA-CoA ligase, EC 6.2.1.5
   Orthophosphate + ADP + Succinyl-CoA => Succinate + ATP + CoA  (mitochondrion)
   Genes: (AT5G08300 or AT5G23250) and AT2G20420

5. Fum hydratase, EC 4.2.1.2
   H2O, water + Fumarate => Malate  (mitochondrion)
   Genes: FUM1 [AT2G47510] or FUM2 [AT5G50950] Closed in the default model.

Genes: IDH1, IDH2, IDH-III, IDH-V, IDH-VI, 2*, AT5G65750, AT3G55410, 3*, AT5G55070, AT4G26910, AT5G08300, AT5G23250, AT2G20420, FUM1, FUM2

Subsystem: tricarboxylic acid cycle